One subsystem of Generated by homology with MetaCyc database (JunGeng/Microbiota-D3), a genome-scale metabolic model of Streptococcus sp. oral taxon 071 str. 73H25AP: 5 reactions and 6 genes.

- alpha-D-glucosamine 6-phosphate + H2O <=> ammonium + beta-D-fructofuranose 6-phosphate in the system. glucosamine 6-phosphate isomerase;glucosamine-6-phosphate deaminase (EC 3.5.99.6), encoded by WP_000864599.1.
- D-glucose-6-phosphate <=> beta-D-fructofuranose 6-phosphate in the system. phosphohexose isomerase;phosphoglucose isomerase;glucose-6-phosphate isomerase;Glucose-6-phosphate isomerase;glucose 6-phosphate isomerase (EC 5.3.1.9), encoded by WP_000018252.1.
- ATP + D-Glucose => ADP + D-glucose-6-phosphate + H+ in the system. glucokinase;alpha-D-glucopyranose 6-kinase;ATP:D-glucose 6-phosphotransferase;hexokinase (EC 2.7.1.1, 2.7.1.2), encoded by WP_000078554.1 or WP_000150254.1.
- N-acetyl-alpha-D-glucosamine 1-phosphate + H+ + UTP => diphosphate + UDP-N-acetyl-alpha-D-glucosamine in the system. UDP-N-acetylglucosamine pyrophosphorylase;N-acetylglucosamine-1-phosphate uridylyltransferase;N-acetylglucosamine-1-phosphate uridyltransferase;UDP-N-acetylglucosamine diphosphorylase (EC 2.7.7.23), encoded by WP_000073750.1.
- UDP-N-acetyl-alpha-D-glucosamine <=> UDP-N-acetyl-alpha-D-galactosamine in the system. UDP-N-acetylglucosamine C4-epimerase;UDP-N-acetylgalactosamine 4-epimerase;UDP-N-acetylglucosamine 4-epimerase;UDP-N-acetylglucosamine 4'-epimerase;UDP-N-acetyl-glucosamine 4-epimerase (EC 5.1.3.7), encoded by WP_001156516.1.

Genes: WP_000864599.1, WP_000078554.1, WP_000150254.1, WP_001156516.1, WP_000018252.1, WP_000073750.1

Subsystem: UDP-N-acetyl-D-galactosamine biosynthesis II